One subsystem of AGORA2 Streptococcus agalactiae GB00111, a genome-scale metabolic model of Streptococcus agalactiae GB00111, version 2.01: 7 reactions and 1 gene.

reaction | equation | compartment | EC | gene rule | PMID
Ferrochelatase, Cytosol | Fe2+ + Protoporphyrin -> 2 H+ + Protoheme | cytosol | - | - | -
glutamate-1-semialdehyde aminotransferase | L-Glutamate 1-semialdehyde <-> 5-Amino-4-oxopentanoate | cytosol | 5.4.3.8 | - | -
Porphobilinogen Synthase | 2 5-Amino-4-oxopentanoate -> 2 H2O + H+ + Porphobilinogen | cytosol | 4.2.1.24 | - | -
Hydroxymethylbilane Synthase | H2O + 4 Porphobilinogen -> Hydroxymethylbilane + 4 Ammonium | cytosol | 2.5.1.61, 4.3.1.8 | - | -
Uroporphyrinogen-Iii Synthase | Hydroxymethylbilane -> H2O + Uroporphyrinogen III | cytosol | 4.2.1.75 | - | -
Uroporphyrinogen Decarboxylase (Uroporphyrinogen Iii) | 4 H+ + Uroporphyrinogen III -> 4 CO2 + Coproporphyrinogen III | cytosol | 4.1.1.37 | - | -
Coproporphyrinogen Oxidase (O2 Required) | Coproporphyrinogen III + 2 H+ + O2 -> 2 CO2 + 2 H2O + Protoporphyrinogen IX | cytosol | 1.3.3.3 | SAG0311_RS115235 | -

Subsystem: Heme synthesis